A KEGG organism pathway
Organism: Shigella flexneri Shi06HN006 (serotype Yv) (Prokaryotes > Bacteria > Enterobacteria > Shigella)
Projected from a reference pathway through KEGG orthologs, so not all of it need apply to this organism.

Reaction sequence 1
1) GTP => 2,5-Diamino-6-(5-phospho-D-ribosylamino)pyrimidin-4(3H)-one. GTP + 4 H2O <=> Formate + 2,5-Diamino-6-(5-phospho-D-ribosylamino)pyrimidin-4(3H)-one + 2 Orthophosphate (R00425, EC 3.5.4.25). Catalysed by GTP cyclohydrolase II: SFyv_1895.
2) 2,5-Diamino-6-(5-phospho-D-ribosylamino)pyrimidin-4(3H)-one => 5-Amino-6-(5'-phosphoribosylamino)uracil. 2,5-Diamino-6-(5-phospho-D-ribosylamino)pyrimidin-4(3H)-one + H2O <=> 5-Amino-6-(5'-phosphoribosylamino)uracil + Ammonia (R03459, EC 3.5.4.26). Catalysed by diaminohydroxyphosphoribosylaminopyrimidine deaminase / 5-amino-6-(5-phosphoribosylamino)uracil reductase: SFyv_0474.
3) 5-Amino-6-(5'-phosphoribosylamino)uracil => 5-Amino-6-(5'-phospho-D-ribitylamino)uracil. 5-Amino-6-(5'-phospho-D-ribitylamino)uracil + NADP+ <=> 5-Amino-6-(5'-phosphoribosylamino)uracil + NADPH + H+ (R03458, EC 1.1.1.193). Catalysed by diaminohydroxyphosphoribosylaminopyrimidine deaminase / 5-amino-6-(5-phosphoribosylamino)uracil reductase: SFyv_0474.
4) 5-Amino-6-(5'-phospho-D-ribitylamino)uracil => 5-Amino-6-(1-D-ribitylamino)uracil. 5-Amino-6-(5'-phospho-D-ribitylamino)uracil + H2O <=> 5-Amino-6-(1-D-ribitylamino)uracil + Orthophosphate (R07280, EC 3.1.3.104). Catalysed by FMN hydrolase / 5-amino-6-(5-phospho-D-ribitylamino)uracil phosphatase: SFyv_1122; FMN hydrolase / 5-amino-6-(5-phospho-D-ribitylamino)uracil phosphatase: SFyv_5612.
5) New starting compound: D-Ribulose 5-phosphate => L-3,4-Dihydroxybutan-2-one 4-phosphate. D-Ribulose 5-phosphate <=> L-3,4-Dihydroxybutan-2-one 4-phosphate + Formate (R07281, EC 4.1.99.12). Catalysed by 3,4-dihydroxy 2-butanone 4-phosphate synthase: SFyv_4475.
6) 5-Amino-6-(1-D-ribitylamino)uracil + L-3,4-Dihydroxybutan-2-one 4-phosphate => 6,7-Dimethyl-8-(D-ribityl)lumazine. 5-Amino-6-(1-D-ribitylamino)uracil + L-3,4-Dihydroxybutan-2-one 4-phosphate <=> 6,7-Dimethyl-8-(D-ribityl)lumazine + 2 H2O + Orthophosphate (R04457, EC 2.5.1.78). Catalysed by 6,7-dimethyl-8-ribityllumazine synthase: SFyv_0475.
7) 6,7-Dimethyl-8-(D-ribityl)lumazine => Riboflavin. 2 6,7-Dimethyl-8-(D-ribityl)lumazine <=> Riboflavin + 5-Amino-6-(1-D-ribitylamino)uracil (R00066, EC 2.5.1.9). Catalysed by riboflavin synthase: SFyv_2478.
8) Riboflavin => FMN. ATP + Riboflavin <=> ADP + FMN (R00549, EC 2.7.1.26). Catalysed by riboflavin kinase / FMN adenylyltransferase: SFyv_0030.
9) FMN => FAD. ATP + FMN <=> Diphosphate + FAD (R00161, EC 2.7.7.2). Catalysed by riboflavin kinase / FMN adenylyltransferase: SFyv_0030.

Further reactions
  FMN => Riboflavin. FMN + H2O <=> Riboflavin + Orthophosphate (R00548, EC 3.1.3.102, 3.1.3.2). Catalysed by 4-phytase / acid phosphatase: SFyv_1383; acid phosphatase (class B): SFyv_6029; FMN hydrolase / 5-amino-6-(5-phospho-D-ribitylamino)uracil phosphatase: SFyv_1122; FMN hydrolase / 5-amino-6-(5-phospho-D-ribitylamino)uracil phosphatase: SFyv_5612.
  Riboflavin => Reduced riboflavin. Reduced riboflavin + NADP+ <=> Riboflavin + NADPH + H+ (R05707, EC 1.5.1.41). Catalysed by NAD(P)H-flavin reductase: SFyv_5655.
  FMN => Reduced FMN. Reduced FMN + NAD+ <=> FMN + NADH + H+ (R05705, EC 1.5.1.36, 1.5.1.41). Catalysed by flavin reductase (NADH): SFyv_6345; NAD(P)H-flavin reductase: SFyv_5655.
  Dimethylallyl phosphate + Reduced FMN => Prenylated FMNH2. Dimethylallyl phosphate + Reduced FMN <=> Prenylated FMNH2 + Orthophosphate (R11225, EC 2.5.1.129). Catalysed by flavin prenyltransferase: SFyv_3467, SFyv_4008.
  FMN => Reduced FMN. Reduced FMN + NADP+ <=> FMN + NADPH + H+ (R05706, EC 1.5.1.38). Catalysed by FMN reductase: SFyv_1327.
  Riboflavin => Reduced riboflavin. Reduced riboflavin + NAD+ <=> Riboflavin + NADH + H+ (R09750, EC 1.5.1.36, 1.5.1.41). Catalysed by flavin reductase (NADH): SFyv_6345; NAD(P)H-flavin reductase: SFyv_5655.
  FAD => FADH2. FADH2 + NAD+ <=> FAD + NADH + H+ (R09748, EC 1.5.1.36). Catalysed by flavin reductase (NADH): SFyv_6345.
  Dimethylallyl diphosphate => Dimethylallyl phosphate. Dimethylallyl diphosphate + H2O <=> Dimethylallyl phosphate + Orthophosphate (R12896, EC 3.6.1.-). Catalysed by ADP-ribose diphosphatase: SFyv_4466; phosphatase NudJ: SFyv_1717.
  Prenol => Dimethylallyl phosphate. Prenol + ATP <=> Dimethylallyl phosphate + ADP (R12897, EC 2.7.1.-). Catalysed by hydroxyethylthiazole kinase: SFyv_3130.

The pathway described above: Riboflavin metabolism - Shigella flexneri Shi06HN006 (serotype Yv)
KEGG pathway sfs00740
Class: Metabolism > Metabolism of cofactors and vitamins

Modules complete in this genome
  Riboflavin biosynthesis, plants and bacteria, GTP => riboflavin/FMN/FAD (M00125)
